# Naphthalene degradation - Pseudomonas aeruginosa c7447m
KEGG pathway paec00626
Organism: Pseudomonas aeruginosa c7447m (Prokaryotes > Bacteria > other Gammaproteobacteria > Pseudomonas)
Genes are placed on KEGG's reference pathway by orthology. The organism may not use every step.
Class: Metabolism > Xenobiotics biodegradation and metabolism

[Reactions]
  1-Hydroxymethylnaphthalene => 1-Naphthaldehyde. 1-Hydroxymethylnaphthalene + NAD+ <=> 1-Naphthaldehyde + NADH + H+ (R06917, EC 1.1.1.1). Catalysed by S-(hydroxymethyl)glutathione dehydrogenase / alcohol dehydrogenase: M802_3750; alcohol dehydrogenase, propanol-preferring: M802_5611.
  (2-Naphthyl)methanol => 2-Naphthaldehyde. (2-Naphthyl)methanol + NAD+ <=> 2-Naphthaldehyde + NADH + H+ (R06927, EC 1.1.1.1). Catalysed by S-(hydroxymethyl)glutathione dehydrogenase / alcohol dehydrogenase: M802_3750; alcohol dehydrogenase, propanol-preferring: M802_5611.
